glycolysis III (from glucose) in an organism or community that the file does not name
Subsystem of GCA_006742065.1 (dienerlab/2026_strain_course), a genome-scale metabolic model of an organism or community that the file does not name. It holds 77 reactions and 17 genes.

reaction | equation | compartment | EC | gene rule | PMID
ATP:D-glucose 6-phosphotransferase | D-Glucose + ATP → H+ + ADP + D-glucose-6-phosphate | cytosol | 2.7.1.1, 2.7.1.2 | AP019716_1_2865 | -
D-glucose-6-phosphate aldose-ketose-isomerase | D-glucose-6-phosphate ⇌ D-fructose-6-phosphate | cytosol | 5.3.1.9 | AP019716_1_335 or AP019716_1_3446 | -
ATP:D-fructose-6-phosphate 1-phosphotransferase | ATP + D-fructose-6-phosphate → H+ + ADP + D-fructose-1,6-bisphosphate | cytosol | 2.7.1.11 | AP019716_1_2609 or AP019716_1_3288 | -
D-fructose-1,6-bisphosphate D-glyceraldehyde-3-phosphate-lyase (glycerone-phosphate-forming) | D-fructose-1,6-bisphosphate ⇌ Glycerone-phosphate + Glyceraldehyde3-phosphate | cytosol | 4.1.2.13 | AP019716_1_1801 or AP019716_1_266 or AP019716_1_366 | -
D-glyceraldehyde-3-phosphate aldose-ketose-isomerase | Glyceraldehyde3-phosphate ⇌ Glycerone-phosphate | cytosol | 5.3.1.1 | AP019716_1_540 | -
Sedoheptulose 1,7-bisphosphate D-glyceraldehyde-3-phosphate-lyase | Sedoheptulose 1,7-bisphosphate ⇌ Glycerone-phosphate + D-Erythrose4-phosphate | cytosol | 4.1.2.13 | AP019716_1_1801 or AP019716_1_266 or AP019716_1_366 | -
D-Fructose 1-phosphate D-glyceraldehyde-3-phosphate-lyase | D-fructose-1-phosphate ⇌ Glycerone-phosphate + D-Glyceraldehyde | cytosol | 4.1.2.13 | AP019716_1_1801 or AP019716_1_266 or AP019716_1_366 | -
beta-D-fructose-1,6-bisphosphate D-glyceraldehyde-3-phosphate-lyase (glycerone-phosphate-forming) | 1,6-di-O-phosphonato-beta-D-fructofuranose ⇌ Glycerone-phosphate + Glyceraldehyde3-phosphate | cytosol | 4.1.2.13 | AP019716_1_1801 or AP019716_1_266 or AP019716_1_366 | -
D-Glyceraldehyde-3-phosphate:NAD+ oxidoreductase(phosphorylating) | Phosphate + NAD + Glyceraldehyde3-phosphate ⇌ H+ + NADH + 1,3-Bisphospho-D-glycerate | cytosol | 1.2.1.12 | AP019716_1_538 | -
ATP:3-phospho-D-glycerate 1-phosphotransferase | ATP + 3-Phosphoglycerate ⇌ ADP + 1,3-Bisphospho-D-glycerate | cytosol | 2.7.2.3 | AP019716_1_539 | -
3-phospho-D-glycerate 1,2-phosphomutase | H+ + 1,3-Bisphospho-D-glycerate → DPG | cytosol | 5.4.2.11 | - | -
2,3-bisphospho-D-glycerate 2-phosphohydrolase | H2O + DPG → Phosphate + 2 H+ + 3-Phosphoglycerate | cytosol | 5.4.2.11 | - | -
2-Phospho-D-glycerate 2,3-phosphomutase | 2-Phospho-D-glycerate ⇌ 3-Phosphoglycerate | cytosol | 5.4.2.12 | AP019716_1_541 | -
CTP:D-fructose-6-phosphate 1-phosphotransferase | CTP + D-fructose-6-phosphate → H+ + CDP + D-fructose-1,6-bisphosphate | cytosol | 2.7.1.11 | AP019716_1_2609 or AP019716_1_3288 | -
CTP:pyruvate 2-O-phosphotransferase | H+ + Phosphoenolpyruvate + CDP → Pyruvate + CTP | cytosol | 2.7.1.40 | AP019716_1_3287 or AP019716_1_467 | -
CTP:Sedoheptulose 7-phosphate 1-phosphotransferase | CTP + Sedoheptulose7-phosphate → H+ + CDP + Sedoheptulose 1,7-bisphosphate | cytosol | 2.7.1.11 | AP019716_1_2609 or AP019716_1_3288 | -
CTP:D-Tagatose 6-phosphate 1-phosphotransferase | CTP + D-Tagatose 6-phosphate → H+ + CDP + D-Tagatose 1,6-biphosphate | cytosol | 2.7.1.11 | AP019716_1_2609 or AP019716_1_3288 | -
CTP:D-fructose-6-phosphate 1-phosphotransferase | CTP + 6-O-phosphonato-beta-D-fructofuranose → H+ + CDP + 1,6-di-O-phosphonato-beta-D-fructofuranose | cytosol | 2.7.1.11 | AP019716_1_2609 or AP019716_1_3288 | -
UTP:D-fructose-6-phosphate 1-phosphotransferase | UTP + D-fructose-6-phosphate → H+ + UDP + D-fructose-1,6-bisphosphate | cytosol | 2.7.1.11 | AP019716_1_2609 or AP019716_1_3288 | -
ITP:D-fructose-6-phosphate 1-phosphotransferase | ITP + D-fructose-6-phosphate → H+ + IDP + D-fructose-1,6-bisphosphate | cytosol | 2.7.1.11 | AP019716_1_2609 or AP019716_1_3288 | -
ITP:pyruvate 2-O-phosphotransferase | H+ + Phosphoenolpyruvate + IDP → Pyruvate + ITP | cytosol | 2.7.1.40 | AP019716_1_3287 or AP019716_1_467 | -
ITP:D-glucose 6-phosphotransferase | D-Glucose + ITP → H+ + D-glucose-6-phosphate + IDP | cytosol | 2.7.1.1, 2.7.1.2 | AP019716_1_2865 | -
alpha-D-Glucose 6-phosphate ketol-isomerase | D-glucose-6-phosphate ⇌ beta-D-Glucose 6-phosphate | cytosol | 5.3.1.9 | AP019716_1_335 or AP019716_1_3446 | -
beta-D-Glucose 6-phosphate ketol-isomerase | beta-D-Glucose 6-phosphate ⇌ D-fructose-6-phosphate | cytosol | 5.3.1.9 | AP019716_1_335 or AP019716_1_3446 | -
ITP:D-fructose 6-phosphotransferase | ITP + D-Fructose → H+ + IDP + D-fructose-6-phosphate | cytosol | 2.7.1.1, 2.7.1.2 | AP019716_1_2865 | -
ITP:D-mannose 6-phosphotransferase | ITP + D-Mannose → H+ + IDP + D-mannose-6-phosphate | cytosol | 2.7.1.1, 2.7.1.2 | AP019716_1_2865 | -
ITP:Sedoheptulose 7-phosphate 1-phosphotransferase | ITP + Sedoheptulose7-phosphate → H+ + IDP + Sedoheptulose 1,7-bisphosphate | cytosol | 2.7.1.11 | AP019716_1_2609 or AP019716_1_3288 | -
ITP:D-glucosamine 6-phosphotransferase | ITP + GLUM → H+ + IDP + D-Glucosamine phosphate | cytosol | 2.7.1.1, 2.7.1.2 | AP019716_1_2865 | -
ITP:D-hexose 6-phosphotransferase | ITP + D-Hexose → IDP + D-Hexose 6-phosphate | cytosol | 2.7.1.1, 2.7.1.2 | AP019716_1_2865 | -
ITP:D-hexose 6-phosphotransferase | ITP + Sorbitol → H+ + IDP + Sorbitol 6-phosphate | cytosol | 2.7.1.1, 2.7.1.2 | AP019716_1_2865 | -
ITP:D-Tagatose 6-phosphate 1-phosphotransferase | ITP + D-Tagatose 6-phosphate → H+ + IDP + D-Tagatose 1,6-biphosphate | cytosol | 2.7.1.11 | AP019716_1_2609 or AP019716_1_3288 | -
ITP:D-glucose 6-phosphotransferase | ITP + ALPHA-D-GLUCOSE → H+ + IDP + 6-O-phosphonato-alpha-D-glucopyranose | cytosol | 2.7.1.1, 2.7.1.2 | AP019716_1_2865 | -
alpha-D-Glucose 6-phosphate ketol-isomerase | 6-O-phosphonato-alpha-D-glucopyranose ⇌ 6-O-phosphonato-beta-D-fructofuranose | cytosol | 5.3.1.9 | AP019716_1_335 or AP019716_1_3446 | -
UTP:D-fructose-6-phosphate 1-phosphotransferase | UTP + 6-O-phosphonato-beta-D-fructofuranose → H+ + UDP + 1,6-di-O-phosphonato-beta-D-fructofuranose | cytosol | 2.7.1.11 | AP019716_1_2609 or AP019716_1_3288 | -
ITP:D-fructose-6-phosphate 1-phosphotransferase | ITP + 6-O-phosphonato-beta-D-fructofuranose → H+ + IDP + 1,6-di-O-phosphonato-beta-D-fructofuranose | cytosol | 2.7.1.11 | AP019716_1_2609 or AP019716_1_3288 | -
ATP:D-fructose-6-phosphate 1-phosphotransferase | ATP + 6-O-phosphonato-beta-D-fructofuranose → H+ + ADP + 1,6-di-O-phosphonato-beta-D-fructofuranose | cytosol | 2.7.1.11 | AP019716_1_2609 or AP019716_1_3288 | -
ITP:D-glucose 6-phosphotransferase | beta-D-Glucose + ITP → H+ + IDP + beta-D-Glucose 6-phosphate | cytosol | 2.7.1.1, 2.7.1.2 | AP019716_1_2865 | -
ITP:D-fructose 6-phosphotransferase | ITP + D-Fructose → H+ + IDP + 6-O-phosphonato-beta-D-fructofuranose | cytosol | 2.7.1.1, 2.7.1.2 | AP019716_1_2865 | -
ITP:D-mannose 6-phosphotransferase | ITP + ALPHA-D-MANNOSE → H+ + IDP + D-mannose-6-phosphate | cytosol | 2.7.1.1, 2.7.1.2 | AP019716_1_2865 | -
ITP:D-mannose 6-phosphotransferase | ITP + beta-D-Mannose → H+ + IDP + D-mannose-6-phosphate | cytosol | 2.7.1.1, 2.7.1.2 | AP019716_1_2865 | -
ITP:D-glucosamine 6-phosphotransferase | ITP + beta-D-Glucosamine → H+ + IDP + D-Glucosamine phosphate | cytosol | 2.7.1.1, 2.7.1.2 | AP019716_1_2865 | -
2-phospho-D-glycerate hydro-lyase (phosphoenolpyruvate-forming) | 2-Phospho-D-glycerate ⇌ H2O + Phosphoenolpyruvate | cytosol | 4.2.1.11 | AP019716_1_544 or AP019717_1_409 | -
ATP:pyruvate 2-O-phosphotransferase | H+ + ADP + Phosphoenolpyruvate → Pyruvate + ATP | cytosol | 2.7.1.40 | AP019716_1_3287 or AP019716_1_467 | -
GTP:pyruvate 2-O-phosphotransferase | H+ + Phosphoenolpyruvate + GDP → Pyruvate + GTP | cytosol | 2.7.1.40 | AP019716_1_3287 or AP019716_1_467 | -
UTP:pyruvate 2-O-phosphotransferase | H+ + UDP + Phosphoenolpyruvate → Pyruvate + UTP | cytosol | 2.7.1.40 | AP019716_1_3287 or AP019716_1_467 | -
UTP:Sedoheptulose 7-phosphate 1-phosphotransferase | UTP + Sedoheptulose7-phosphate → H+ + UDP + Sedoheptulose 1,7-bisphosphate | cytosol | 2.7.1.11 | AP019716_1_2609 or AP019716_1_3288 | -
UTP:D-Tagatose 6-phosphate 1-phosphotransferase | UTP + D-Tagatose 6-phosphate → H+ + UDP + D-Tagatose 1,6-biphosphate | cytosol | 2.7.1.11 | AP019716_1_2609 or AP019716_1_3288 | -
dATP:pyruvate 2-O-phosphotransferase | H+ + Phosphoenolpyruvate + dADP → Pyruvate + dATP | cytosol | 2.7.1.40 | AP019716_1_3287 or AP019716_1_467 | -
dATP:D-glucose 6-phosphotransferase | D-Glucose + dATP → H+ + D-glucose-6-phosphate + dADP | cytosol | 2.7.1.1, 2.7.1.2 | AP019716_1_2865 | -
dATP:D-fructose 6-phosphotransferase | D-Fructose + dATP → H+ + D-fructose-6-phosphate + dADP | cytosol | 2.7.1.1, 2.7.1.2 | AP019716_1_2865 | -
dATP:D-mannose 6-phosphotransferase | dATP + D-Mannose → H+ + D-mannose-6-phosphate + dADP | cytosol | 2.7.1.1, 2.7.1.2 | AP019716_1_2865 | -
dATP:D-glucosamine 6-phosphotransferase | dATP + GLUM → H+ + D-Glucosamine phosphate + dADP | cytosol | 2.7.1.1, 2.7.1.2 | AP019716_1_2865 | -
dATP:D-hexose 6-phosphotransferase | dATP + D-Hexose → dADP + D-Hexose 6-phosphate | cytosol | 2.7.1.1, 2.7.1.2 | AP019716_1_2865 | -
dATP:D-hexose 6-phosphotransferase | Sorbitol + dATP → H+ + dADP + Sorbitol 6-phosphate | cytosol | 2.7.1.1, 2.7.1.2 | AP019716_1_2865 | -
dATP:D-glucose 6-phosphotransferase | dATP + ALPHA-D-GLUCOSE → H+ + dADP + 6-O-phosphonato-alpha-D-glucopyranose | cytosol | 2.7.1.1, 2.7.1.2 | AP019716_1_2865 | -
dATP:D-glucose 6-phosphotransferase | beta-D-Glucose + dATP → H+ + dADP + beta-D-Glucose 6-phosphate | cytosol | 2.7.1.1, 2.7.1.2 | AP019716_1_2865 | -
dATP:D-fructose 6-phosphotransferase | D-Fructose + dATP → H+ + dADP + 6-O-phosphonato-beta-D-fructofuranose | cytosol | 2.7.1.1, 2.7.1.2 | AP019716_1_2865 | -
dATP:D-mannose 6-phosphotransferase | dATP + ALPHA-D-MANNOSE → H+ + D-mannose-6-phosphate + dADP | cytosol | 2.7.1.1, 2.7.1.2 | AP019716_1_2865 | -
dATP:D-mannose 6-phosphotransferase | dATP + beta-D-Mannose → H+ + D-mannose-6-phosphate + dADP | cytosol | 2.7.1.1, 2.7.1.2 | AP019716_1_2865 | -
dATP:D-glucosamine 6-phosphotransferase | dATP + beta-D-Glucosamine → H+ + D-Glucosamine phosphate + dADP | cytosol | 2.7.1.1, 2.7.1.2 | AP019716_1_2865 | -
dGTP:pyruvate 2-O-phosphotransferase | H+ + Phosphoenolpyruvate + dGDP → Pyruvate + dGTP | cytosol | 2.7.1.40 | AP019716_1_3287 or AP019716_1_467 | -
NTP:pyruvate O2-phosphotransferase | H+ + Phosphoenolpyruvate + NDP → Pyruvate + NTP | cytosol | 2.7.1.40 | AP019716_1_3287 or AP019716_1_467 | -
ATP:D-fructose 6-phosphotransferase | ATP + D-Fructose → H+ + ADP + D-fructose-6-phosphate | cytosol | 2.7.1.4 | AP019716_1_2865 or AP019716_1_3425 | -
ATP:D-mannose 6-phosphotransferase | ATP + D-Mannose → H+ + ADP + D-mannose-6-phosphate | cytosol | 2.7.1.1, 2.7.1.2 | AP019716_1_2865 | -
ATP:beta-D-glucose 6-phosphotransferase | beta-D-Glucose + ATP → H+ + ADP + beta-D-Glucose 6-phosphate | cytosol | 2.7.1.1, 2.7.1.2 | AP019716_1_2865 | -
ATP:Sedoheptulose 7-phosphate 1-phosphotransferase | ATP + Sedoheptulose7-phosphate → H+ + ADP + Sedoheptulose 1,7-bisphosphate | cytosol | 2.7.1.11 | AP019716_1_2609 or AP019716_1_3288 | -
ATP:D-glucosamine 6-phosphotransferase | ATP + GLUM → H+ + ADP + D-Glucosamine phosphate | cytosol | 2.7.1.1, 2.7.1.2 | AP019716_1_2865 | -
ATP:D-hexose 6-phosphotransferase | ATP + D-Hexose → ADP + D-Hexose 6-phosphate | cytosol | 2.7.1.1, 2.7.1.2 | AP019716_1_2865 | -
ATP:D-hexose 6-phosphotransferase | ATP + Sorbitol → H+ + ADP + Sorbitol 6-phosphate | cytosol | 2.7.1.1, 2.7.1.2 | AP019716_1_2865 | -
ATP:D-tagatose-6-phosphate 1-phosphotransferase | ATP + D-Tagatose 6-phosphate → H+ + ADP + D-Tagatose 1,6-biphosphate | cytosol | 2.7.1.11 | AP019716_1_2609 or AP019716_1_3288 | -
3-Phospho-D-erythronate hydro-lyase | 3-Phospho-D-erythronate ⇌ H2O + Phosphoenol-4-deoxy-3-tetrulosonate | cytosol | 4.2.1.11 | AP019716_1_544 or AP019717_1_409 | -
ATP:D-fructose 6-phosphotransferase | ATP + D-Fructose → H+ + ADP + 6-O-phosphonato-beta-D-fructofuranose | cytosol | 2.7.1.4 | AP019716_1_2865 or AP019716_1_3425 | -
ATP:D-mannose 6-phosphotransferase | ATP + ALPHA-D-MANNOSE → H+ + ADP + D-mannose-6-phosphate | cytosol | 2.7.1.1, 2.7.1.2 | AP019716_1_2865 | -
ATP:D-mannose 6-phosphotransferase | ATP + beta-D-Mannose → H+ + ADP + D-mannose-6-phosphate | cytosol | 2.7.1.1, 2.7.1.2 | AP019716_1_2865 | -
ATP:alpha-D-glucose 6-phosphotransferase | ATP + ALPHA-D-GLUCOSE → H+ + ADP + 6-O-phosphonato-alpha-D-glucopyranose | cytosol | 2.7.1.1, 2.7.1.2 | AP019716_1_2865 | -
ATP:D-glucosamine 6-phosphotransferase | ATP + beta-D-Glucosamine → H+ + ADP + D-Glucosamine phosphate | cytosol | 2.7.1.1, 2.7.1.2 | AP019716_1_2865 | -
ATP:D-fructose 6-phosphotransferase | ATP + FRUCTOSE → H+ + ADP + 6-O-phosphonato-beta-D-fructofuranose | cytosol | 2.7.1.4 | AP019716_1_2865 or AP019716_1_3425 | -